Phosphatidylethanolamine Biosynthesis PE(16:1(9Z)/14:1(9Z)) (SMP0166834, PW168503)

Organism: Rattus norvegicus
Category: Metabolite Pathway / Metabolic
Propagated by homology from SMP0015173

Description:
Phosphatidylethanolamines (PE) are a class of phospholipids that incorporate a phosphoric acid headgroup into a diacylglycerol backbone. They are the second most abundant phospholipid in eukaryotic cell membranes, and contrary to phosphatidylcholine, it is concentrated with phosphatidylserine in the cell membrane's inner leaflet. In Homo sapiens, there exist two phosphatidylethanolamine biosynthesis pathways. In the visualization, all enzymes that are dark green in colour are membrane-localized. The first pathway synthesizes phosphatidylethanolamine from ethanolamine via the Kennedy pathway. First, the cytosol-localized enzyme choline/ethanolamine kinase catalyzes the conversion of choline into phosphocholine. Second, choline-phosphate cytidylyltransferase, localized to the endoplasmic reticulum membrane, catalyzes the conversion of phosphocholine to CDP-choline. Last, choline/ethanolaminephosphotransferase catalyzes phosphatidylcholine biosynthesis from CDP-choline. It requires either magnesium or manganese ions as cofactors. Phosphatidylethanolamine is also synthesized from phosphatidylserine at the mitochondrial inner membrane by phosphatidylserine decarboxylase. Phosphatidylserine, itself, is synthesized using a base-exchange reaction with phosphatidylcholine. This reaction is catalyzed by phosphatidylserine synthase which is located in the endoplasmic reticulum membrane.

Reactions among these elements:
1. Ethanolamine + Adenosine triphosphate => O-Phosphoethanolamine + Adenosine diphosphate + Hydrogen Ion; enzyme: Choline/ethanolamine kinase (Chka)
2. CDP-ethanolamine + DG(16:1(9Z)/14:1(9Z)/0:0) => Cytidine monophosphate + PE(16:1(9Z)/14:1(9Z)); enzyme: Choline/ethanolaminephosphotransferase
3. PC(16:1(9Z)/14:1(9Z)) + L-Serine => Choline + PS(16:1(9Z)/14:1(9Z)); enzyme: Phosphatidylserine synthase
4. PS(16:1(9Z)/14:1(9Z)) => PE(16:1(9Z)/14:1(9Z)) + Carbon dioxide; enzyme: Phosphatidylserine decarboxylase

Proteins:
Choline/ethanolamine kinase; Choline-phosphate cytidylyltransferase B; PhosphatidylSerine SYnthase; Choline/EthanolaminePhosphoTransferase

Genes in the diagram:
Etnk2, Pcyt1b, Ptdss1, Pisd, Selenoi

Metabolites:
Adenosine diphosphate; Adenosine triphosphate; Carbon dioxide; CDP-ethanolamine; Choline; Cytidine monophosphate; Cytidine triphosphate; DG(16:1(9Z)/14:1(9Z)/0:0); Ethanolamine; Hydrogen Ion; L-Serine; O-Phosphoethanolamine; PC(16:1(9Z)/14:1(9Z)); PE(16:1(9Z)/14:1(9Z)); Phosphatidylcholine; PS(16:1(9Z)/14:1(9Z)); Pyrophosphate

References:
PMID 15057822, PMID 15632090, PMID 22673903